Microbial metabolism in diverse environments - Desulfuromonas versatilis (part 2 of 2)
KEGG pathway dve01120
Organism: Desulfuromonas versatilis (Prokaryotes > Bacteria > Thermodesulfobacteriota > Desulfuromonas)
Genes are placed on KEGG's reference pathway by orthology. The organism may not use every step.

[Further reactions]
Oxaloacetate <=> Phosphoenolpyruvate. ATP + Oxaloacetate <=> ADP + Phosphoenolpyruvate + CO2 (R00341, EC 4.1.1.49). Catalysed by phosphoenolpyruvate carboxykinase (ATP): pckA (DESUT3_39460).
Hydroxylamine <=> Nitrite. Hydroxylamine + H2O + 4 Ferricytochrome c <=> Nitrite + 4 Ferrocytochrome c + 5 H+ (R10164, EC 1.7.2.6). Catalysed by hydroxylamine dehydrogenase: DESUT3_15840.
(Z)-But-2-ene-1,2,3-tricarboxylate <=> (2S,3R)-3-Hydroxybutane-1,2,3-tricarboxylate. (2S,3R)-3-Hydroxybutane-1,2,3-tricarboxylate <=> (Z)-But-2-ene-1,2,3-tricarboxylate + H2O (R04425, EC 4.2.1.99). Catalysed by aconitate hydratase 2 / 2-methylisocitrate dehydratase: acnB; aconitate hydratase A / 2-methylisocitrate dehydratase: acnA.
Acetaldehyde <=> Acetate. Acetaldehyde + NAD+ + H2O <=> Acetate + NADH + H+ (R00710, EC 1.2.1.3). Catalysed by aldehyde dehydrogenase (NAD+): aldA (DESUT3_04030).
Acetylene <=> Ethylene. Acetylene + Reduced ferredoxin + 2 H+ + ATP + H2O <=> Ethylene + Oxidized ferredoxin + ADP + Orthophosphate (R05496, EC 1.18.6.1). Catalysed by nitrogenase molybdenum-iron protein alpha chain: nifD (DESUT3_36180); nitrogenase iron protein NifH: nifH (DESUT3_36190); nitrogenase molybdenum-iron protein beta chain: nifK (DESUT3_36170).
Glycolate <=> Glyoxylate. Glycolate + Oxygen <=> Glyoxylate + Hydrogen peroxide (R00475, EC 1.1.3.15). Catalysed by glycolate dehydrogenase FAD-linked subunit: glcD-2 (DESUT3_05940), glcD (DESUT3_15130), glcD-1 (DESUT3_37480); glycolate dehydrogenase iron-sulfur subunit: glcF-2 (DESUT3_05930), DESUT3_15120, glcF-1 (DESUT3_37490).
Glycolate <=> Glyoxylate. Glycolate + Acceptor <=> Glyoxylate + Reduced acceptor (R00476, EC 1.1.99.14). Catalysed by glycolate dehydrogenase FAD-linked subunit: glcD-2, glcD, glcD-1; glycolate dehydrogenase iron-sulfur subunit: glcF-2, DESUT3_15120, glcF-1.
Glycolate <=> Glyoxylate. Glycolate + NAD+ <=> Glyoxylate + NADH + H+ (R00717, EC 1.1.1.29). Catalysed by glycerate dehydrogenase: DESUT3_30330.
Pyruvate <=> Phosphoenolpyruvate. ATP + Pyruvate <=> ADP + Phosphoenolpyruvate (R00200, EC 2.7.1.40). Catalysed by pyruvate kinase: pyk_1 (DESUT3_19730), pyk_2 (DESUT3_41150).
Pyruvate <=> Acetyl-CoA. Pyruvate + CoA + NAD+ <=> Acetyl-CoA + CO2 + NADH + H+ (R00209, EC 1.2.1.104). Catalysed by pyruvate dehydrogenase E1 component subunit alpha: bkdA (DESUT3_31440); pyruvate dehydrogenase E1 component: DESUT3_00510; dihydrolipoyl dehydrogenase: lpdA (DESUT3_00490), DESUT3_11700; pyruvate dehydrogenase E2 component (dihydrolipoyllysine-residue acetyltransferase): DESUT3_00500, aceF (DESUT3_11740), bkdF (DESUT3_31420).
(S)-3-Hydroxybutanoyl-CoA <=> Acetoacetyl-CoA. (S)-3-Hydroxybutanoyl-CoA + NADP+ <=> Acetoacetyl-CoA + NADPH + H+ (R01976, EC 1.1.1.157). Catalysed by 3-hydroxybutyryl-CoA dehydrogenase: hbd.
Oxaloacetate <=> Phosphoenolpyruvate. GTP + Oxaloacetate <=> GDP + Phosphoenolpyruvate + CO2 (R00431, EC 4.1.1.32). Catalysed by phosphoenolpyruvate carboxykinase (GTP): pckG (DESUT3_39470).
Oxaloacetate <=> Phosphoenolpyruvate. ITP + Oxaloacetate <=> IDP + Phosphoenolpyruvate + CO2 (R00726, EC 4.1.1.32). Catalysed by phosphoenolpyruvate carboxykinase (GTP): pckG.
L-Glutamate <=> L-Glutamine. 2 L-Glutamate + NADP+ <=> L-Glutamine + 2-Oxoglutarate + NADPH + H+ (R00114, EC 1.4.1.13). Catalysed by glutamate synthase (NADPH) large chain: DESUT3_06910, gltB; glutamate synthase (NADPH) small chain: DESUT3_13790, nfnA, DESUT3_32200.
L-Glutamate <=> 2-Oxoglutarate. L-Glutamate + NAD+ + H2O <=> 2-Oxoglutarate + Ammonia + NADH + H+ (R00243, EC 1.4.1.2, 1.4.1.3). Catalysed by glutamate dehydrogenase (NAD(P)+): DESUT3_24850; glutamate dehydrogenase: DESUT3_14830, DESUT3_23990.
2-Oxoglutarate <=> Succinyl-CoA. 2-Oxoglutarate + CoA + NAD+ <=> Succinyl-CoA + CO2 + NADH + H+ (R08549, EC 1.2.1.105). Catalysed by 2-oxoglutarate dehydrogenase E1 component: sucA (DESUT3_35240); dihydrolipoyl dehydrogenase: lpdA, DESUT3_11700; 2-oxoglutarate dehydrogenase E2 component (dihydrolipoamide succinyltransferase): DESUT3_35250.
L-Glutamate <=> 4-Aminobutanoate. L-Glutamate <=> 4-Aminobutanoate + CO2 (R00261, EC 4.1.1.15). Catalysed by glutamate decarboxylase: DESUT3_12960.
4-Aminobutanoate <=> Succinate semialdehyde. 4-Aminobutanoate + 2-Oxoglutarate <=> Succinate semialdehyde + L-Glutamate (R01648, EC 2.6.1.19). Catalysed by 4-aminobutyrate aminotransferase / (S)-3-amino-2-methylpropionate transaminase / 5-aminovalerate transaminase: gabT.
L-Glutamate <=> L-Glutamyl-tRNA(Glu). tRNA(Glu) + L-Glutamate + ATP <=> L-Glutamyl-tRNA(Glu) + Diphosphate + AMP (R05578, EC 6.1.1.17). Catalysed by glutamyl-tRNA synthetase: gltX (DESUT3_19780).
L-Glutamyl-tRNA(Glu) <=> (S)-4-Amino-5-oxopentanoate. L-Glutamyl-tRNA(Glu) + NADPH + H+ <=> (S)-4-Amino-5-oxopentanoate + tRNA(Glu) + NADP+ (R04109, EC 1.2.1.70). Catalysed by glutamyl-tRNA reductase: hemA (DESUT3_05670).
(S)-4-Amino-5-oxopentanoate <=> 5-Aminolevulinate. 5-Aminolevulinate <=> (S)-4-Amino-5-oxopentanoate (R02272, EC 5.4.3.8). Catalysed by glutamate-1-semialdehyde 2,1-aminomutase: hemL (DESUT3_39960).
5-Aminolevulinate <=> Porphobilinogen. 2 5-Aminolevulinate <=> Porphobilinogen + 2 H2O (R00036, EC 4.2.1.24). Catalysed by porphobilinogen synthase: hemB (DESUT3_05640).
Porphobilinogen <=> Hydroxymethylbilane. 4 Porphobilinogen + H2O <=> Hydroxymethylbilane + 4 Ammonia (R00084, EC 2.5.1.61). Catalysed by hydroxymethylbilane synthase: hemC (DESUT3_05660).
Hydroxymethylbilane <=> Uroporphyrinogen III. Hydroxymethylbilane <=> Uroporphyrinogen III + H2O (R03165, EC 4.2.1.75). Catalysed by uroporphyrinogen III methyltransferase / synthase: hemD (DESUT3_05650), DESUT3_19590.
Uroporphyrinogen III <=> Precorrin 2. 2 S-Adenosyl-L-methionine + Uroporphyrinogen III <=> 2 S-Adenosyl-L-homocysteine + Precorrin 2 (R03194, EC 2.1.1.107). Catalysed by uroporphyrinogen III methyltransferase / synthase: hemD, DESUT3_19590.
3-Phospho-D-glycerate <=> 3-Phosphonooxypyruvate. 3-Phospho-D-glycerate + NAD+ <=> 3-Phosphonooxypyruvate + NADH + H+ (R01513, EC 1.1.1.95). Catalysed by D-3-phosphoglycerate dehydrogenase / 2-oxoglutarate reductase: serA (DESUT3_01310), DESUT3_04610.
D-Glyceraldehyde 3-phosphate <=> 3-Phospho-D-glycerate. D-Glyceraldehyde 3-phosphate + H2O + 2 Oxidized ferredoxin <=> 3-Phospho-D-glycerate + 2 H+ + 2 Reduced ferredoxin (R07159, EC 1.2.7.6). Catalysed by glyceraldehyde-3-phosphate dehydrogenase (ferredoxin): DESUT3_35540.
D-Fructose 6-phosphate <=> D-Fructose 1,6-bisphosphate. Diphosphate + D-Fructose 6-phosphate <=> Orthophosphate + D-Fructose 1,6-bisphosphate (R00764, EC 2.7.1.90). Catalysed by ATP-dependent phosphofructokinase / diphosphate-dependent phosphofructokinase: pfk-2, pfk-1.
D-Ribose 5-phosphate <=> 5-Phospho-alpha-D-ribose 1-diphosphate. ATP + D-Ribose 5-phosphate <=> AMP + 5-Phospho-alpha-D-ribose 1-diphosphate (R01049, EC 2.7.6.1). Catalysed by ribose-phosphate pyrophosphokinase: prsA (DESUT3_29920).
L-Serine <=> O-Acetyl-L-serine. L-Serine + Acetyl-CoA <=> O-Acetyl-L-serine + CoA (R00586, EC 2.3.1.30). Catalysed by serine O-acetyltransferase: DESUT3_23470, cysE-1 (DESUT3_24320).
Hydrogen sulfide + O-Acetyl-L-serine <=> Acetate + L-Cysteine. O-Acetyl-L-serine + Hydrogen sulfide <=> L-Cysteine + Acetate (R00897, EC 2.5.1.47). Catalysed by cysteine synthase: cysK_1 (DESUT3_33980), cysK_2 (DESUT3_35850).
L-Serine <=> 5,10-Methylenetetrahydromethanopterin. L-Serine + 5,6,7,8-Tetrahydromethanopterin <=> 5,10-Methylenetetrahydromethanopterin + Glycine + H2O (R09099, EC 2.1.2.1). Catalysed by glycine hydroxymethyltransferase: glyA.
2-Phospho-D-glycerate <=> 3-Phospho-D-glycerate (R01518, EC 5.4.2.12). Catalysed by 2,3-bisphosphoglycerate-independent phosphoglycerate mutase: gpmI (DESUT3_06620); 2,3-bisphosphoglycerate-independent phosphoglycerate mutase: apgM (DESUT3_18810).
alpha-D-Glucose 6-phosphate <=> beta-D-Fructose 6-phosphate (R02740, EC 5.3.1.9). Catalysed by glucose-6-phosphate isomerase: pgi.
4-Hydroxybenzoate <=> Phenol. 4-Hydroxybenzoate <=> Phenol + CO2 (R01238, EC 4.1.1.61). Catalysed by flavin prenyltransferase: ubiX (DESUT3_01680).
Formate <=> CO2. Formate + NAD+ <=> H+ + CO2 + NADH (R00519, EC 1.17.1.9). Catalysed by formate dehydrogenase major subunit: fdnG (DESUT3_27060); formate dehydrogenase iron-sulfur subunit: fdnH (DESUT3_27050).
Formate <=> CO2. Formate + Coenzyme F420 <=> CO2 + Reduced coenzyme F420 (R10797, EC 1.17.98.3). Catalysed by formate dehydrogenase (coenzyme F420) alpha subunit: DESUT3_05340.
Formylmethanofuran <=> Formate. Formylmethanofuran + H2O <=> Formate + Methanofuran (R08060, EC 1.2.7.12). Catalysed by formylmethanofuran dehydrogenase subunit E: DESUT3_30130.
Coenzyme F420 <=> Coenzyme F420-3. ATP + Coenzyme F420 + L-Glutamate <=> ADP + Coenzyme F420-3 + Orthophosphate (R09401, EC 6.3.2.32). Catalysed by gamma-F420-2:alpha-L-glutamate ligase: DESUT3_08310.
L-Aspartate 4-semialdehyde <=> (2S,4S)-4-Hydroxy-2,3,4,5-tetrahydrodipicolinate. L-Aspartate 4-semialdehyde + Pyruvate <=> (2S,4S)-4-Hydroxy-2,3,4,5-tetrahydrodipicolinate + H2O (R10147, EC 4.3.3.7). Catalysed by 4-hydroxy-tetrahydrodipicolinate synthase: dapA (DESUT3_32520), DESUT3_37440.
3-Hydroxypimeloyl-CoA <=> 3-Oxopimeloyl-CoA. 3-Hydroxypimeloyl-CoA + NAD+ <=> 3-Oxopimeloyl-CoA + NADH + H+ (R05305, EC 1.1.1.35). Catalysed by 3-hydroxyacyl-CoA dehydrogenase / enoyl-CoA hydratase / 3-hydroxybutyryl-CoA epimerase: DESUT3_13470; 3-hydroxyacyl-CoA dehydrogenase: DESUT3_29130.
3-Oxopimeloyl-CoA <=> Glutaryl-CoA. 3-Oxopimeloyl-CoA + CoA <=> Glutaryl-CoA + Acetyl-CoA (R05586, EC 2.3.1.16). Catalysed by acetyl-CoA acyltransferase: DESUT3_06180, DESUT3_29120.
Ammonia <=> L-Glutamine. ATP + L-Glutamate + Ammonia <=> ADP + Orthophosphate + L-Glutamine (R00253, EC 6.3.1.2). Catalysed by glutamine synthetase: glnA (DESUT3_18650).
3'-Phosphoadenylyl sulfate <=> Adenylyl sulfate. 3'-Phosphoadenylyl sulfate + H2O <=> Adenylyl sulfate + Orthophosphate (R00508, EC 3.1.3.7). Catalysed by bifunctional oligoribonuclease and PAP phosphatase NrnA: DESUT3_18990.
O-Succinyl-L-homoserine + Hydrogen sulfide <=> L-Homocysteine + Succinate (R01288, EC 2.5.1.48). Catalysed by cystathionine gamma-synthase: DESUT3_35880.
Methanethiol <=> Dimethyl sulfide. S-Adenosyl-L-methionine + Methanethiol <=> S-Adenosyl-L-homocysteine + Dimethyl sulfide (R11546, EC 2.1.1.334). Catalysed by methanethiol S-methyltransferase: DESUT3_18100.
Nitrogen <=> Ammonia. 16 ATP + Nitrogen + 8 Reduced ferredoxin + 8 H+ + 16 H2O <=> 16 Orthophosphate + 16 ADP + 8 Oxidized ferredoxin + 2 Ammonia + Hydrogen (R05185, EC 1.18.6.1). Catalysed by nitrogenase molybdenum-iron protein alpha chain: nifD; nitrogenase iron protein NifH: nifH; nitrogenase molybdenum-iron protein beta chain: nifK.
Thiosulfate <=> Sulfite. Thiosulfate + Cyanide ion <=> Sulfite + Thiocyanate (R01931, EC 2.8.1.1). Catalysed by thiosulfate/3-mercaptopyruvate sulfurtransferase: DESUT3_16240.
Thiosulfate <=> Hydrogen sulfide. Thiosulfate + Menaquinol <=> Sulfite + Hydrogen sulfide + Menaquinone (R10149, EC 1.8.5.5). Catalysed by thiosulfate reductase / polysulfide reductase chain A: DESUT3_07870.
UDP-glucose <=> UDP-glucuronate. UDP-glucose + H2O + 2 NAD+ <=> UDP-glucuronate + 2 NADH + 2 H+ (R00286, EC 1.1.1.22). Catalysed by UDPglucose 6-dehydrogenase: udg2 (DESUT3_24590).
O-Phospho-L-serine <=> L-Serine. O-Phospho-L-serine + H2O <=> L-Serine + Orthophosphate (R00582, EC 3.1.3.3). Catalysed by phosphoserine phosphatase: DESUT3_09580.
Ethanol <=> Acetaldehyde. Ethanol + NAD+ <=> Acetaldehyde + NADH + H+ (R00754, EC 1.1.1.1). Catalysed by alcohol dehydrogenase: DESUT3_15190.
D-Fructose 1-phosphate <=> Glycerone phosphate. D-Fructose 1-phosphate <=> Glycerone phosphate + D-Glyceraldehyde (R02568, EC 4.1.2.13). Catalysed by fructose-bisphosphate aldolase, class II: fbaA.
beta-D-Glucose <=> beta-D-Glucose 6-phosphate. ATP + beta-D-Glucose <=> ADP + beta-D-Glucose 6-phosphate (R01600, EC 2.7.1.2). Catalysed by glucokinase: DESUT3_18720.
alpha-D-Glucose <=> alpha-D-Glucose 6-phosphate. ATP + alpha-D-Glucose <=> ADP + alpha-D-Glucose 6-phosphate (R01786, EC 2.7.1.2). Catalysed by glucokinase: DESUT3_18720.
D-Glucose 1-phosphate <=> alpha-D-Glucose 6-phosphate (R00959, EC 5.4.2.2). Catalysed by phosphoglucomutase: pgm (DESUT3_12970).
Butanoyl-CoA <=> Crotonoyl-CoA. Butanoyl-CoA + FAD <=> FADH2 + Crotonoyl-CoA (R01175, EC 1.3.8.1). Catalysed by butyryl-CoA dehydrogenase: DESUT3_19920.
Benzoyl phosphate <=> Benzoate. Benzoyl phosphate + H2O <=> Benzoate + Orthophosphate (R01421, EC 3.6.1.7). Catalysed by acylphosphatase: acyP (DESUT3_10190).
O-Phospho-L-homoserine <=> L-Threonine. O-Phospho-L-homoserine + H2O <=> L-Threonine + Orthophosphate (R01466, EC 4.2.3.1). Catalysed by threonine synthase: thrC (DESUT3_18660).
L-Threonine <=> Glycine. L-Threonine <=> Glycine + Acetaldehyde (R00751, EC 4.1.2.48). Catalysed by threonine aldolase: ltaE (DESUT3_29070).
L-Homoserine <=> L-Aspartate 4-semialdehyde. L-Homoserine + NAD+ <=> L-Aspartate 4-semialdehyde + NADH + H+ (R01773, EC 1.1.1.3). Catalysed by homoserine dehydrogenase: hom (DESUT3_18390).
L-Homoserine <=> L-Aspartate 4-semialdehyde. L-Homoserine + NADP+ <=> L-Aspartate 4-semialdehyde + NADPH + H+ (R01775, EC 1.1.1.3). Catalysed by homoserine dehydrogenase: hom.
L-Homoserine <=> O-Succinyl-L-homoserine. Succinyl-CoA + L-Homoserine <=> CoA + O-Succinyl-L-homoserine (R01777, EC 2.3.1.46). Catalysed by homoserine O-acetyltransferase/O-succinyltransferase: metX (DESUT3_35900).
Pectate <=> 4-(4-Deoxy-alpha-D-gluc-4-enuronosyl)-D-galacturonate. Pectate <=> 4-(4-Deoxy-alpha-D-gluc-4-enuronosyl)-D-galacturonate + Pectate (R02361, EC 4.2.2.2). Catalysed by pectate lyase: DESUT3_26440.
LL-2,6-Diaminoheptanedioate <=> meso-2,6-Diaminoheptanedioate (R02735, EC 5.1.1.7). Catalysed by diaminopimelate epimerase: dapF (DESUT3_05770).
meso-2,6-Diaminoheptanedioate <=> L-Lysine. meso-2,6-Diaminoheptanedioate <=> L-Lysine + CO2 (R00451, EC 4.1.1.20). Catalysed by diaminopimelate decarboxylase: lysA (DESUT3_33300).
D-Allose 6-phosphate <=> D-Allulose 6-phosphate (R09030, EC 5.3.1.6). Catalysed by ribose 5-phosphate isomerase B: rpiB.
3-Hydroxy-3-(4-methylpent-3-en-1-yl)glutaryl-CoA <=> 7-Methyl-3-oxo-6-octenoyl-CoA. 3-Hydroxy-3-(4-methylpent-3-en-1-yl)glutaryl-CoA <=> 7-Methyl-3-oxo-6-octenoyl-CoA + Acetate (R08090, EC 4.1.3.4). Catalysed by hydroxymethylglutaryl-CoA lyase: liuE (DESUT3_19850).
7-Methyl-3-oxo-6-octenoyl-CoA <=> 5-Methylhex-4-enoyl-CoA + Acetyl-CoA. 7-Methyl-3-oxo-6-octenoyl-CoA + CoA <=> 5-Methylhex-4-enoyl-CoA + Acetyl-CoA (R08091, EC 2.3.1.16). Catalysed by acetyl-CoA acyltransferase: DESUT3_06180, DESUT3_29120.
(2E)-5-Methylhexa-2,4-dienoyl-CoA <=> 3-Hydroxy-5-methylhex-4-enoyl-CoA. (2E)-5-Methylhexa-2,4-dienoyl-CoA + H2O <=> 3-Hydroxy-5-methylhex-4-enoyl-CoA (R08093, EC 4.2.1.17). Catalysed by 3-hydroxyacyl-CoA dehydrogenase / enoyl-CoA hydratase / 3-hydroxybutyryl-CoA epimerase: DESUT3_13470.
3-Hydroxy-5-methylhex-4-enoyl-CoA <=> 5-Methyl-3-oxo-4-hexenoyl-CoA. 3-Hydroxy-5-methylhex-4-enoyl-CoA + NAD+ <=> 5-Methyl-3-oxo-4-hexenoyl-CoA + NADH + H+ (R08094, EC 1.1.1.35). Catalysed by 3-hydroxyacyl-CoA dehydrogenase / enoyl-CoA hydratase / 3-hydroxybutyryl-CoA epimerase: DESUT3_13470.
5-Methyl-3-oxo-4-hexenoyl-CoA <=> 3-Methylcrotonyl-CoA. 5-Methyl-3-oxo-4-hexenoyl-CoA + CoA <=> 3-Methylcrotonyl-CoA + Acetyl-CoA (R08095, EC 2.3.1.16). Catalysed by acetyl-CoA acyltransferase: DESUT3_06180, DESUT3_29120.
2,3,4,5-Tetrahydrodipicolinate <=> (2S,4S)-4-Hydroxy-2,3,4,5-tetrahydrodipicolinate. 2,3,4,5-Tetrahydrodipicolinate + NAD+ + H2O <=> (2S,4S)-4-Hydroxy-2,3,4,5-tetrahydrodipicolinate + NADH + H+ (R04198, EC 1.17.1.8). Catalysed by 4-hydroxy-tetrahydrodipicolinate reductase: dapB (DESUT3_32530).
2,3,4,5-Tetrahydrodipicolinate <=> (2S,4S)-4-Hydroxy-2,3,4,5-tetrahydrodipicolinate. 2,3,4,5-Tetrahydrodipicolinate + NADP+ + H2O <=> (2S,4S)-4-Hydroxy-2,3,4,5-tetrahydrodipicolinate + NADPH + H+ (R04199, EC 1.17.1.8). Catalysed by 4-hydroxy-tetrahydrodipicolinate reductase: dapB.
N-Succinyl-LL-2,6-diaminoheptanedioate <=> N-Succinyl-2-L-amino-6-oxoheptanedioate. N-Succinyl-LL-2,6-diaminoheptanedioate + 2-Oxoglutarate <=> N-Succinyl-2-L-amino-6-oxoheptanedioate + L-Glutamate (R04475, EC 2.6.1.17). Catalysed by acetylornithine/N-succinyldiaminopimelate aminotransferase: argD (DESUT3_32440).
Chloroacetaldehyde <=> Chloroacetic acid. Chloroacetaldehyde + NAD+ + H2O <=> Chloroacetic acid + NADH + H+ (R05286, EC 1.2.1.3). Catalysed by aldehyde dehydrogenase (NAD+): aldA.
Chloroacetic acid <=> Glycolate. Chloroacetic acid + H2O <=> Glycolate + Hydrochloric acid (R05287, EC 3.8.1.2). Catalysed by 2-haloacid dehalogenase: dhlB (DESUT3_33450).
trans-3-Chloro-2-propene-1-ol <=> trans-3-Chloroallyl aldehyde. trans-3-Chloro-2-propene-1-ol + NAD+ <=> trans-3-Chloroallyl aldehyde + NADH + H+ (R05233, EC 1.1.1.1). Catalysed by alcohol dehydrogenase: DESUT3_15190.
trans-3-Chloroallyl aldehyde <=> trans-3-Chloroacrylic acid. trans-3-Chloroallyl aldehyde + H2O <=> trans-3-Chloroacrylic acid + 2 H+ (R05237, EC 1.2.1.3). Catalysed by aldehyde dehydrogenase (NAD+): aldA.
cis-3-Chloro-2-propene-1-ol <=> cis-3-Chloroallyl aldehyde. cis-3-Chloro-2-propene-1-ol + NAD+ <=> cis-3-Chloroallyl aldehyde + NADH + H+ (R05234, EC 1.1.1.1). Catalysed by alcohol dehydrogenase: DESUT3_15190.
cis-3-Chloroallyl aldehyde <=> cis-3-Chloroacrylic acid. cis-3-Chloroallyl aldehyde + H2O <=> cis-3-Chloroacrylic acid + 2 H+ (R05238, EC 1.2.1.3). Catalysed by aldehyde dehydrogenase (NAD+): aldA.
Benzoylacetyl-CoA <=> Benzoyl-CoA. Benzoylacetyl-CoA + CoA <=> Benzoyl-CoA + Acetyl-CoA (R05506, EC 2.3.1.16). Catalysed by acetyl-CoA acyltransferase: DESUT3_06180, DESUT3_29120.
1-Hydroxymethylnaphthalene <=> 1-Naphthaldehyde. 1-Hydroxymethylnaphthalene + NAD+ <=> 1-Naphthaldehyde + NADH + H+ (R06917, EC 1.1.1.1). Catalysed by alcohol dehydrogenase: DESUT3_15190.
(2-Naphthyl)methanol <=> 2-Naphthaldehyde. (2-Naphthyl)methanol + NAD+ <=> 2-Naphthaldehyde + NADH + H+ (R06927, EC 1.1.1.1). Catalysed by alcohol dehydrogenase: DESUT3_15190.
3-Hydroxy-5-oxohexanoate <=> 3-Hydroxy-5-oxohexanoyl-CoA. 3-Hydroxy-5-oxohexanoate + Acetyl-CoA <=> 3-Hydroxy-5-oxohexanoyl-CoA + Acetate (R07832, EC 2.8.3.8). Catalysed by acetate CoA/acetoacetate CoA-transferase alpha subunit: atoD.1 (DESUT3_06210).
2,4-Diamino-6-nitrotoluene <=> 2,4-Diamino-6-hydroxylaminotoluene (R08034, EC 1.12.99.6, 1.2.7.4). Catalysed by anaerobic carbon-monoxide dehydrogenase iron sulfur subunit: DESUT3_02290; anaerobic carbon-monoxide dehydrogenase catalytic subunit: DESUT3_02300; hydrogenase large subunit: hyaL (DESUT3_39510); hydrogenase small subunit: hysB (DESUT3_36420), hyaS (DESUT3_39520).
Links (R)-(+)-Citronellal and Citronellate. (R)-(+)-Citronellal + NAD+ + H2O <=> Citronellate + NADH + H+ (R08087, EC 1.2.1.-). Catalysed by citronellol/citronellal dehydrogenase: DESUT3_29160.
Links (S)-(-)-Citronellal and Citronellate. (S)-(-)-Citronellal + NAD+ + H2O <=> Citronellate + NADH + H+ (R08096, EC 1.2.1.-). Catalysed by citronellol/citronellal dehydrogenase: DESUT3_29160.
Links beta-Citronellol and (R)-(+)-Citronellal. beta-Citronellol + NAD+ <=> (R)-(+)-Citronellal + NADH + H+ (R10125, EC 1.1.1.-). Catalysed by citronellol/citronellal dehydrogenase: DESUT3_29160.
Links (-)-Citronellol and (S)-(-)-Citronellal. (-)-Citronellol + NAD+ <=> (S)-(-)-Citronellal + NADH + H+ (R10126, EC 1.1.1.-). Catalysed by citronellol/citronellal dehydrogenase: DESUT3_29160.
3,24-Dioxocholest-4-en-26-oyl-CoA <=> 3-Oxochol-4-en-24-oyl-CoA. 3,24-Dioxocholest-4-en-26-oyl-CoA + CoA <=> 3-Oxochol-4-en-24-oyl-CoA + Propanoyl-CoA (R13467, EC 2.3.1.16). Catalysed by acetyl-CoA acyltransferase: DESUT3_06180, DESUT3_29120.
3,22-Dioxochol-4-en-24-oyl-CoA <=> 3-Oxopregnene-20-carboxyl-CoA. 3,22-Dioxochol-4-en-24-oyl-CoA + CoA <=> 3-Oxopregnene-20-carboxyl-CoA + Acetyl-CoA (R13471, EC 2.3.1.16). Catalysed by acetyl-CoA acyltransferase: DESUT3_06180, DESUT3_29120.
3-[(3aS,4S,5R,7aS)-5-Hydroxy-7a-methyl-1-oxooctahydro-1H-inden-4-yl]-3-oxopropanoyl-CoA <=> (3aS,4S,5R,7aS)-5-Hydroxy-7a-methyl-1-oxooctahydro-1H-indene-4-carboxyl-CoA + Acetyl-CoA. 3-[(3aS,4S,5R,7aS)-5-Hydroxy-7a-methyl-1-oxooctahydro-1H-inden-4-yl]-3-oxopropanoyl-CoA + CoA <=> (3aS,4S,5R,7aS)-5-Hydroxy-7a-methyl-1-oxooctahydro-1H-indene-4-carboxyl-CoA + Acetyl-CoA (R13479, EC 2.3.1.16). Catalysed by acetyl-CoA acyltransferase: DESUT3_06180, DESUT3_29120.
9-Carboxy-6-methyl-3,7-dioxononanoyl-CoA <=> 7-Carboxy-4-methyl-5-oxoheptanoyl-CoA. 9-Carboxy-6-methyl-3,7-dioxononanoyl-CoA + CoA <=> 7-Carboxy-4-methyl-5-oxoheptanoyl-CoA + Acetyl-CoA (R13483, EC 2.3.1.16). Catalysed by acetyl-CoA acyltransferase: DESUT3_06180, DESUT3_29120.

[Other genes on the map]
DESUT3_32180: hypothetical protein [K26933; EC 4.2.99.25]

[Modules complete in this genome]
Pentose phosphate pathway, non-oxidative phase, fructose-6P => ribose-5P (M00007)
Dissimilatory nitrate reduction, nitrate => ammonia (M00530)
Phosphate acetyltransferase-acetate kinase pathway, acetyl-CoA => acetate (M00579)
CAM (Crassulacean acid metabolism), dark (M00168)
CAM (Crassulacean acid metabolism), light (M00169)
Nitrogen fixation, nitrogen => ammonia (M00175)

[Related pathways]
Glycolysis / Gluconeogenesis; Citrate cycle (TCA cycle); Pentose phosphate pathway; Fructose and mannose metabolism; Ascorbate and aldarate metabolism; Purine metabolism; Glycine, serine and threonine metabolism; Lysine biosynthesis; Lysine degradation; Tyrosine metabolism; Phenylalanine metabolism; Benzoate degradation; Inositol phosphate metabolism; Pyruvate metabolism; Chloroalkane and chloroalkene degradation; Naphthalene degradation; Aminobenzoate degradation; Glyoxylate and dicarboxylate metabolism; Nitrotoluene degradation; Methane metabolism; Carbon fixation by Calvin cycle; Other carbon fixation pathways; Vitamin B6 metabolism; Nicotinate and nicotinamide metabolism; Pinene, camphor and geraniol degradation; Nitrogen metabolism; Sulfur metabolism; Caprolactam degradation
